Membrane Lipid Metabolism in an organism or community that the file does not name
Subsystem of ZS_bin_16_pep (JianfengLiu1/Biohydrogen_GEMs_iMeta), a genome-scale metabolic model of an organism or community that the file does not name. It holds 54 reactions and 3 genes.
The model file names no subsystems; reactions are grouped by the subsystem or pathway that their identifiers have in BiGG, VMH, KEGG or MetaCyc, so a group may be only a fragment of its pathway.

- FAD + Stearoyl-CoA (n-C18:0CoA) <=> FADH2 + Trans-Octadec-2-enoyl-CoA in the cytosol. Acyl-CoA dehydrogenase (octadecanoyl-CoA), encoded by ZS_bin_16_GM000352. Rhea 40843, 40844; MetaNetX MNXR95317.
- Octadecenoyl-CoA (n-C18:1CoA) <=> Trans-Octadec-2-enoyl-CoA in the cytosol. 3-cis-2-trans-enoyl-CoA isomerase (EC 5.3.3.8), encoded by ZS_bin_16_GM000619. MetaNetX MNXR96942.
- (S)-3-Hydroxyoctadecanoyl-CoA <=> H2O + Trans-Octadec-2-enoyl-CoA in the cytosol. 3-hydroxyacyl-CoA dehydratase (3-hydroxyoctadecanoyl-CoA) (EC 4.2.1.134, 4.2.1.17), encoded by ZS_bin_16_GM000619. MetaNetX MNXR97893.
- Tetradecenoyl-CoA (n-C14:1CoA) <=> Trans-Tetradec-2-enoyl-CoA in the cytosol. 3-cis-2-trans-enoyl-CoA isomerase (EC 5.3.3.8), encoded by ZS_bin_16_GM000619. MetaNetX MNXR96940.
- FAD + Tetradecanoyl-CoA (n-C14:0CoA) <=> FADH2 + Trans-Tetradec-2-enoyl-CoA in the cytosol. Acyl-CoA dehydrogenase (tetradecanoyl-CoA) (EC 1.3.3.6, 1.3.8.7, 1.3.8.8, 1.3.8.9, 1.3.99.-, 1.3.99.3), encoded by ZS_bin_16_GM000352. Rhea 28358, 28359; KEGG R03990; MetaNetX MNXR95300.
- (S)-3-Hydroxytetradecanoyl-CoA <=> H2O + Trans-Tetradec-2-enoyl-CoA in the cytosol. 3-hydroxyacyl-CoA dehydratase (3-hydroxytetradecanoyl-CoA) (EC 4.2.1.17, 4.2.1.74), encoded by ZS_bin_16_GM000619. Rhea 31171, 31172; KEGG R04740; MetaNetX MNXR97891.
- Hexadecenoyl-CoA (n-C16:1CoA) <=> Trans-Hexadec-2-enoyl-CoA in the cytosol. 3-cis-2-trans-enoyl-CoA isomerase (EC 5.3.3.8), encoded by ZS_bin_16_GM000619. MetaNetX MNXR96941.
- FAD + Palmitoyl-CoA (n-C16:0CoA) <=> FADH2 + Trans-Hexadec-2-enoyl-CoA in the cytosol. Acyl-CoA dehydrogenase (hexadecanoyl-CoA) (EC 1.3.3.6, 1.3.8.7, 1.3.8.8, 1.3.8.9, 1.3.99.-, 1.3.99.3), encoded by ZS_bin_16_GM000352. Rhea 30747, 30748; KEGG R01279; MetaNetX MNXR95301.
- (S)-3-Hydroxyhexadecanoyl-CoA <=> H2O + Trans-Hexadec-2-enoyl-CoA in the cytosol. 3-hydroxyacyl-CoA dehydratase (3-hydroxyhexadecanoyl-CoA) (EC 4.2.1.17, 4.2.1.74), encoded by ZS_bin_16_GM000619. Rhea 31163, 31164; KEGG R04738; MetaNetX MNXR97892.
- 3-Oxododecanoyl-CoA + CoA => Acetyl-CoA + Decanoyl-CoA (n-C10:0CoA) in the cytosol. 3-ketoacyl-CoA thiolase, encoded by ZS_bin_16_GM000618.
- 2 Acetyl-CoA <=> Acetoacetyl-CoA + CoA in the cytosol. Acetyl-CoA C-acetyltransferase (EC 2.3.1.9), encoded by ZS_bin_16_GM000618. Rhea 21036, 21037; KEGG R00238; MetaNetX MNXR95194.
- Acetoacetyl-CoA + H+ + NADH <=> (S)-3-Hydroxybutanoyl-CoA + NAD+ in the cytosol. 3-hydroxyacyl-CoA dehydrogenase (acetoacetyl-CoA) (EC 1.1.1.35), encoded by ZS_bin_16_GM000619. Rhea 30799, 30800; KEGG R01975; MetaNetX MNXR100541.
- (S)-3-Hydroxybutanoyl-CoA <=> Crotonoyl-CoA + H2O in the cytosol. 3-hydroxyacyl-CoA dehydratase (3-hydroxybutanoyl-CoA) (EC 4.2.1.150, 4.2.1.17, 4.2.1.55), encoded by ZS_bin_16_GM000619. Rhea 26558, 26559; KEGG R03026; MetaNetX MNXR97883.
- Crotonoyl-CoA + FADH2 => Butanoyl-CoA + FAD in the cytosol. Acyl-CoA dehydrogenase (butanoyl-CoA), no gene assigned.
- Acetyl-CoA + Butanoyl-CoA <=> 3-Oxohexanoyl-CoA + CoA in the cytosol. Acetyl-CoA C-acyltransferase (butanoyl-CoA) (r) (EC 2.3.1.16, 2.3.1.9), encoded by ZS_bin_16_GM000618. Rhea 31111, 31112; KEGG R01177; MetaNetX MNXR95196.
- 3-Oxohexanoyl-CoA + CoA => Acetyl-CoA + Butanoyl-CoA in the cytosol. 3-ketoacyl-CoA thiolase, encoded by ZS_bin_16_GM000618.
- Acetyl-CoA + Hexanoyl-CoA (n-C6:0CoA) <=> 3-Oxooctanoyl-CoA + CoA in the cytosol. Acetyl-CoA C-acyltransferase (hexanoyl-CoA) (r) (EC 2.3.1.9), encoded by ZS_bin_16_GM000618. MetaNetX MNXR95197.
- 3-Oxooctanoyl-CoA + CoA => Acetyl-CoA + Hexanoyl-CoA (n-C6:0CoA) in the cytosol. 3-ketoacyl-CoA thiolase, encoded by ZS_bin_16_GM000618.
- Acetyl-CoA + Octanoyl-CoA (n-C8:0CoA) <=> 3-Oxodecanoyl-CoA + CoA in the cytosol. Acetyl-CoA C-acyltransferase (octanoyl-CoA) (r) (EC 2.3.1.16, 2.3.1.9), encoded by ZS_bin_16_GM000618. Rhea 31087, 31088; KEGG R03778; MetaNetX MNXR95198.
- 3-Oxodecanoyl-CoA + CoA => Acetyl-CoA + Octanoyl-CoA (n-C8:0CoA) in the cytosol. 3-ketoacyl-CoA thiolase, encoded by ZS_bin_16_GM000618.
- Acetyl-CoA + Decanoyl-CoA (n-C10:0CoA) <=> 3-Oxododecanoyl-CoA + CoA in the cytosol. Acetyl-CoA C-acyltransferase (decanoyl-CoA) (r) (EC 2.3.1.9), encoded by ZS_bin_16_GM000618. MetaNetX MNXR95199.
- 3-Oxododecanoyl-CoA + H+ + NADH <=> (S)-3-Hydroxydodecanoyl-CoA + NAD+ in the cytosol. 3-hydroxyacyl-CoA dehydrogenase (3-oxododecanoyl-CoA) (EC 1.1.1.211, 1.1.1.35), encoded by ZS_bin_16_GM000619. Rhea 31179, 31180; KEGG R04741; MetaNetX MNXR100546.
- (S)-3-Hydroxydodecanoyl-CoA <=> Trans-Dodec-2-enoyl-CoA + H2O in the cytosol. 3-hydroxyacyl-CoA dehydratase (3-hydroxydodecanoyl-CoA) (EC 4.2.1.17, 4.2.1.74), encoded by ZS_bin_16_GM000619. Rhea 31075, 31076; KEGG R04170; MetaNetX MNXR97890.
- Dodecanoyl-CoA (n-C12:0CoA) + FAD <=> Trans-Dodec-2-enoyl-CoA + FADH2 in the cytosol. Acyl-CoA dehydrogenase (dodecanoyl-CoA) (EC 1.3.3.6, 1.3.8.7, 1.3.8.8, 1.3.99.-, 1.3.99.3), encoded by ZS_bin_16_GM000352. Rhea 31039, 31040; KEGG R03857; MetaNetX MNXR95299.
- (S)-3-Hydroxydodecanoyl-CoA + NAD+ => 3-Oxododecanoyl-CoA + H+ + NADH in the cytosol. 3-hydroxyacyl-CoA dehydrogenase (3-oxododecanoyl-CoA) (EC 1.1.1.211, 1.1.1.35), encoded by ZS_bin_16_GM000619. Rhea 31179, 31180; KEGG R04741; MetaNetX MNXR100546.
- Acetyl-CoA + Dodecanoyl-CoA (n-C12:0CoA) <=> 3-Oxotetradecanoyl-CoA + CoA in the cytosol. Acetyl-CoA C-acyltransferase (dodecanoyl-CoA) (r) (EC 2.3.1.16, 2.3.1.9), encoded by ZS_bin_16_GM000618. Rhea 31091, 31092; KEGG R03858; MetaNetX MNXR95201.
- 3-Oxotetradecanoyl-CoA + CoA => Acetyl-CoA + Dodecanoyl-CoA (n-C12:0CoA) in the cytosol. 3-ketoacyl-CoA thiolase, encoded by ZS_bin_16_GM000618.
- Acetyl-CoA + Tetradecanoyl-CoA (n-C14:0CoA) <=> 3-Oxohexadecanoyl-CoA + CoA in the cytosol. Acetyl-CoA C-acyltransferase (tetradecanoyl-CoA) (r) (EC 2.3.1.155, 2.3.1.16, 2.3.1.9), encoded by ZS_bin_16_GM000618. Rhea 18161, 18162; KEGG R03991; MetaNetX MNXR95203.
- 3-Oxohexadecanoyl-CoA + CoA => Acetyl-CoA + Tetradecanoyl-CoA (n-C14:0CoA) in the cytosol. 3-ketoacyl-CoA thiolase, encoded by ZS_bin_16_GM000618.
- 3-Oxooctadecanoyl-CoA + CoA <=> Acetyl-CoA + Palmitoyl-CoA (n-C16:0CoA) in the cytosol. Acetyl-CoA acyltransferase (hexadecanoyl-CoA), (r), encoded by ZS_bin_16_GM000618. Rhea 35279, 35280; MetaNetX MNXR95204.
- Acetyl-CoA + ATP + Bicarbonate => ADP + H+ + Malonyl CoA + Phosphate in the cytosol. Acetyl-CoA carboxylase (EC 6.4.1.2), no gene assigned. Rhea 11308, 11309; KEGG R00742; MetaNetX MNXR95219.
- Acetyl-CoA + Propanoyl-CoA <=> 3-Ocopentanoyl-CoA + CoA in the cytosol. Acetyl-CoA C-acyltransferase (3-oxovaleryl-CoA), encoded by ZS_bin_16_GM000618. MetaNetX MNXR105195.
- 3-Ocopentanoyl-CoA + H+ + NADH <=> 3-Hydroxypentoyl-CoA + NAD+ in the cytosol. 3-hydroxyacyl-CoA dehydrogenase (3-hydroxyacyl-CoA dehydrogenase (3-oxovaleryl-CoA)), encoded by ZS_bin_16_GM000619. MetaNetX MNXR100745.
- 3-Hydroxypentoyl-CoA <=> H2O + Pent-2-enoyl-CoA in the cytosol. 3-hydroxyacyl-CoA dehydratase (3-hydroxypentanoyl-CoA), encoded by ZS_bin_16_GM000619. MetaNetX MNXR105198.
- 3-Oxohexadecanoyl-CoA + H+ + NADH <=> (S)-3-Hydroxyhexadecanoyl-CoA + NAD+ in the cytosol. 3-hydroxyacyl-CoA dehydrogenase (3-oxohexadecanoyl-CoA) (EC 1.1.1.211, 1.1.1.35), encoded by ZS_bin_16_GM000619. Rhea 31159, 31160; KEGG R04737; MetaNetX MNXR100548.
- (S)-3-Hydroxyhexadecanoyl-CoA + NAD+ => 3-Oxohexadecanoyl-CoA + H+ + NADH in the cytosol. 3-hydroxyacyl-CoA dehydrogenase (3-oxohexadecanoyl-CoA) (EC 1.1.1.211, 1.1.1.35), encoded by ZS_bin_16_GM000619. Rhea 31159, 31160; KEGG R04737; MetaNetX MNXR100548.
- 3-Oxotetradecanoyl-CoA + H+ + NADH <=> (S)-3-Hydroxytetradecanoyl-CoA + NAD+ in the cytosol. 3-hydroxyacyl-CoA dehydrogenase (3-oxotetradecanoyl-CoA) (EC 1.1.1.211, 1.1.1.35), encoded by ZS_bin_16_GM000619. Rhea 31167, 31168; KEGG R04739; MetaNetX MNXR100547.
- (S)-3-Hydroxytetradecanoyl-CoA + NAD+ => 3-Oxotetradecanoyl-CoA + H+ + NADH in the cytosol. 3-hydroxyacyl-CoA dehydrogenase (3-oxotetradecanoyl-CoA) (EC 1.1.1.211, 1.1.1.35), encoded by ZS_bin_16_GM000619. Rhea 31167, 31168; KEGG R04739; MetaNetX MNXR100547.
- FAD + Octanoyl-CoA (n-C8:0CoA) <=> FADH2 + Trans-Oct-2-enoyl-CoA in the cytosol. Acyl-CoA dehydrogenase (octanoyl-CoA) (EC 1.3.3.6, 1.3.8.7, 1.3.8.8, 1.3.99.-, 1.3.99.3), encoded by ZS_bin_16_GM000352. Rhea 30943, 30944; KEGG R03777; MetaNetX MNXR95304.
- (S)-3-Hydroxyoctanoyl-CoA <=> H2O + Trans-Oct-2-enoyl-CoA in the cytosol. 3-hydroxyacyl-CoA dehydratase (3-hydroxyoctanoyl-CoA) (EC 4.2.1.17, 4.2.1.74), encoded by ZS_bin_16_GM000619. Rhea 31199, 31200; KEGG R04746; MetaNetX MNXR97888.
- 3-Oxodecanoyl-CoA + H+ + NADH <=> (S)-3-Hydroxydecanoyl-CoA + NAD+ in the cytosol. 3-hydroxyacyl-CoA dehydrogenase (3-oxodecanoyl-CoA) (EC 1.1.1.211, 1.1.1.35), encoded by ZS_bin_16_GM000619. Rhea 31187, 31188; KEGG R04743; MetaNetX MNXR100545.
- (S)-3-Hydroxydecanoyl-CoA <=> Trans-Dec-2-enoyl-CoA + H2O in the cytosol. 3-hydroxyacyl-CoA dehydratase (3-hydroxydecanoyl-CoA) (EC 4.2.1.17, 4.2.1.74), encoded by ZS_bin_16_GM000619. Rhea 31191, 31192; KEGG R04744; MetaNetX MNXR97889.
- Decanoyl-CoA (n-C10:0CoA) + FAD <=> Trans-Dec-2-enoyl-CoA + FADH2 in the cytosol. Acyl-CoA dehydrogenase (decanoyl-CoA) (EC 1.3.99.3), encoded by ZS_bin_16_GM000352. MetaNetX MNXR95298.
- (S)-3-Hydroxydecanoyl-CoA + NAD+ => 3-Oxodecanoyl-CoA + H+ + NADH in the cytosol. 3-hydroxyacyl-CoA dehydrogenase (3-oxodecanoyl-CoA) (EC 1.1.1.211, 1.1.1.35), encoded by ZS_bin_16_GM000619. Rhea 31187, 31188; KEGG R04743; MetaNetX MNXR100545.
- FAD + Hexanoyl-CoA (n-C6:0CoA) <=> FADH2 + Trans-Hex-2-enoyl-CoA in the cytosol. Acyl-CoA dehydrogenase (hexanoyl-CoA) (EC 1.3.99.3), encoded by ZS_bin_16_GM000352. MetaNetX MNXR95303.
- (S)-3-Hydroxyhexanoyl-CoA <=> H2O + Trans-Hex-2-enoyl-CoA in the cytosol. 3-hydroxyacyl-CoA dehydratase (3-hydroxyhexanoyl-CoA) (EC 4.2.1.17, 4.2.1.74), encoded by ZS_bin_16_GM000619. Rhea 30547, 30548; KEGG R04749; MetaNetX MNXR97886.
- 3-Oxooctanoyl-CoA + H+ + NADH <=> (S)-3-Hydroxyoctanoyl-CoA + NAD+ in the cytosol. 3-hydroxyacyl-CoA dehydrogenase (3-oxooctanoyl-CoA) (EC 1.1.1.211, 1.1.1.35), encoded by ZS_bin_16_GM000619. Rhea 31195, 31196; KEGG R04745; MetaNetX MNXR100544.
- (S)-3-Hydroxyoctanoyl-CoA + NAD+ => 3-Oxooctanoyl-CoA + H+ + NADH in the cytosol. 3-hydroxyacyl-CoA dehydrogenase (3-oxooctanoyl-CoA) (EC 1.1.1.211, 1.1.1.35), encoded by ZS_bin_16_GM000619. Rhea 31195, 31196; KEGG R04745; MetaNetX MNXR100544.
- 3-Oxohexanoyl-CoA + H+ + NADH <=> (S)-3-Hydroxyhexanoyl-CoA + NAD+ in the cytosol. 3-hydroxyacyl-CoA dehydrogenase (3-oxohexanoyl-CoA) (EC 1.1.1.211, 1.1.1.35), encoded by ZS_bin_16_GM000619. Rhea 31143, 31144; KEGG R04748; MetaNetX MNXR100543.
- (S)-3-Hydroxyhexanoyl-CoA + NAD+ => 3-Oxohexanoyl-CoA + H+ + NADH in the cytosol. 3-hydroxyacyl-CoA dehydrogenase (3-oxohexanoyl-CoA) (EC 1.1.1.211, 1.1.1.35), encoded by ZS_bin_16_GM000619. Rhea 31143, 31144; KEGG R04748; MetaNetX MNXR100543.
- (S)-3-Hydroxybutanoyl-CoA + NAD+ => Acetoacetyl-CoA + H+ + NADH in the cytosol. 3-hydroxyacyl-CoA dehydrogenase (acetoacetyl-CoA) (EC 1.1.1.35), encoded by ZS_bin_16_GM000619. Rhea 30799, 30800; KEGG R01975; MetaNetX MNXR100541.
- Acetoacetyl-CoA + CoA => 2 Acetyl-CoA in the cytosol. 3-ketoacyl-CoA thiolase (EC 2.3.1.9), encoded by ZS_bin_16_GM000618. Rhea 21036, 21037; KEGG R00238; MetaNetX MNXR95194.
- 3-Oxooctadecanoyl-CoA + H+ + NADH <=> (S)-3-Hydroxyoctadecanoyl-CoA + NAD+ in the cytosol. 3-hydroxyacyl-CoA dehydrogenase (3-oxooctadecanoyl-CoA), peroxisomal (EC 1.1.1.35), encoded by ZS_bin_16_GM000619. MetaNetX MNXR100549.
- (S)-3-Hydroxyoctadecanoyl-CoA + NAD+ => 3-Oxooctadecanoyl-CoA + H+ + NADH in the cytosol. 3-hydroxyacyl-CoA dehydrogenase (3-oxooctadecanoyl-CoA) (EC 1.1.1.35), encoded by ZS_bin_16_GM000619. MetaNetX MNXR100549.

Genes: ZS_bin_16_GM000618, ZS_bin_16_GM000352, ZS_bin_16_GM000619